AGORA2 Bacillus cereus HuA2 1: genome-scale metabolic model of Bacillus cereus HuA2 1 (version 2.01)
AGORA2 reconstructs the metabolism of human-associated microbes: drafts from KBase/ModelSEED refined with the DEMETER pipeline (Heinken et al. 2023, PMID 36658342).

The model has 2052 reactions, 1908 metabolites and 1930 genes. Metabolites by compartment: cytosol 1727, extracellular space 181.

Subsystems (reactions, genes):
- Glycerophospholipid metabolism: 203, 92
- Exchange/demand reaction: 200, 136
- Transport, extracellular: 186, 278
- Fatty acid synthesis: 132, 44
- Cell wall biosynthesis: 86, 71
- Nucleotide interconversion: 78, 83
- Arginine and proline metabolism: 51, 91
- Xenobiotics metabolism: 48, 59
- Valine, leucine, and isoleucine metabolism: 46, 66
- Methionine and cysteine metabolism: 40, 78
- Glycolysis/gluconeogenesis: 36, 75
- Flavonoid, isoflavonoid, and polyphenol metabolism: 34, 25
- Reactions with no subsystem: 30, 72
- Folate metabolism: 29, 40
- Ubiquinone and other terpenoid-quinone biosynthesis: 26, 16
- Citric acid cycle: 25, 32
- Pyruvate metabolism: 25, 58
- Glycine, serine, alanine, and threonine metabolism: 25, 44
- Fatty acid oxidation: 23, 35
- Starch and sucrose metabolism: 23, 19
- Pentose phosphate pathway: 22, 34
- Pyrimidine catabolism: 21, 33
- Pyrimidine synthesis: 21, 22
- Biotin metabolism: 20, 14
- Histidine metabolism: 20, 35
- Miscellaneous: 20, 57
- Tryptophan metabolism: 20, 44
- Peptide metabolism: 19, 12
- Thiamine metabolism: 18, 27
- NAD metabolism: 18, 30
- Terpenoid backbone biosynthesis: 18, 19
- Phenylalanine metabolism: 18, 39
- Lysine metabolism: 17, 32
- Purine catabolism: 16, 34
- Glutamate metabolism: 16, 31
- Aminosugar metabolism: 16, 31
- Fructose and mannose metabolism: 16, 32
- Alanine and aspartate metabolism: 16, 37
- Propanoate metabolism: 15, 43
- Glyoxylate and dicarboxylate metabolism: 14, 27
- Pentose and glucuronate interconversions: 14, 31
- Butanoate metabolism: 13, 24
- Vitamin B2 metabolism: 13, 20
- CoA synthesis: 12, 15
- Vitamin B12 metabolism: 12, 10
- Sulfur metabolism: 12, 30
- Inositol phosphate metabolism: 11, 9
- Urea cycle: 11, 19
- Purine synthesis: 11, 13
- Vitamin B6 metabolism: 10, 12
- Heme synthesis: 10, 16
- Tyrosine metabolism: 9, 45
- Beta-alanine metabolism: 9, 24
- Nucleotide sugar metabolism: 9, 23
- Drug metabolism: 8, 9
- Galactose metabolism: 8, 19
- Glutathione metabolism: 7, 16
- Aminobenzoate degradation: 6, 15
- Sphingolipid metabolism: 6, 10
- Nitrogen metabolism: 6, 5
- Ascorbate and aldarate metabolism: 6, 11
- Plant polysaccharide degradation: 5, 4
- N-glycan degradation: 5, 5
- Tetrahydrobiopterin metabolism: 5, 8
- Cholesterol metabolism: 5, 9
- Squalene and cholesterol synthesis: 5, 9
- Methane metabolism: 5, 3
- O-glycan degradation: 5, 3
- Naphthalene degradation: 5, 5
- Unassigned: 5, 7
- Caffeine metabolism: 4, 2
- Nucleotide salvage pathway: 4, 7
- Phenylpropanoid biosynthesis: 4, 2
- Vitamin A metabolism: 4, 12
- Selenoamino acid metabolism: 4, 14
- Benzoate degradation: 3, 5
- Zeatin biosynthesis: 3, 3
- Fluorobenzoate degradation: 3, 1
- Biosynthesis of 12-, 14- and 16-membered macrolides: 3, 2
- Steroid metabolism: 3, 4
- Bile acid metabolism: 3, 28
- Geraniol degradation: 3, 8
- Lipopolysaccharide biosynthesis: 3, 6
- Fatty acid biosynthesis: 3, 2
- Isoquinoline alkaloid biosynthesis: 3, 3
- ROS detoxification: 3, 19
- Polycyclic aromatic hydrocarbon degradation: 2, 1
- Chlorocyclohexane and chlorobenzene degradation: 2, 1
- D-Arginine and D-ornithine metabolism: 2, 2
- Toluene degradation: 2, 3
- Carbon fixation pathways in prokaryotes: 2, 10
- Tropane, piperidine and pyridine alkaloid biosynthesis: 2, 2
- Atrazine degradation: 2, 4
- Oxidative phosphorylation: 2, 6
- tRNA Charging: 2, 3
- Biosynthesis of siderophore group nonribosomal peptides: 2, 10
- Taurine and hypotaurine metabolism: 2, 4
- Histone phosphorylation: 2, 4
- Limonene and pinene degradation: 2, 4
- Bile acid synthesis: 2, 11
- Others: 2, 4
- Caprolactam degradation: 1, 1
- Glycine, serine and threonine metabolism: 1, 1
- Phosphonate and phosphinate metabolism: 1, 1
- Indole alkaloid biosynthesis: 1, 2
- C5-branched dibasic acid metabolism: 1, 1
- Nicotine degradation: 1, 1
- Glycosphingolipid metabolism: 1, 2
- Arachidonic acid metabolism: 1, 1
- Primary amine metabolism: 1, 3
- Cyanoamino acid metabolism: 1, 6
- Aminophosphonate metabolism: 1, 2
- Lipoate metabolism: 1, 1
- Carbon fixation in photosynthetic organisms: 1, 1
- CoA catabolism: 1, 1